Nitrogen metabolism in an organism or community that the file does not name
Subsystem of model_Cparapsilosis_Clean (Jeong-Ih-Shin/polymicrobial-otitis-gem), a genome-scale metabolic model of an organism or community that the file does not name. It holds 9 reactions and 10 genes.

1. ATP + Carbamate <=> ADP + Carbamoyl phosphate, EC 2.7.2.2, 6.3.5.5
   C01563_Carbamate + C00002_ATP ⇌ C00008_ADP + C00169_Carbamoyl phosphate  (cytoplasmic)
   Genes: CPAR2_401060 or CPAR2_203160 or CPAR2_803010

2. Carbamate => Ammonia + CO2, EC 4.2.1.104, 3.5.1.110
   C01563_Carbamate → C00014_Ammonia + C00011  (cytoplasmic)

3. HCO3- + H+ <=> CO2 + H2O, EC 4.2.1.1
   C00080_H+ + C00288_HCO3- ⇌ C00011 + C00001  (cytoplasmic)
   Genes: CPAR2_101880

4. L-Glutamate + NAD+ + H2O <=> 2-Oxoglutarate + Ammonia + NADH + H+, EC 1.4.1.2, 1.4.1.3, 1.4.1.14
   C00003_NAD+ + C00025_L-Glutamate + C00001 ⇌ C00014_Ammonia + C00026_2-Oxoglutarate + C00004_NADH + C00080_H+  (cytoplasmic)
   Genes: CPAR2_104190

5. L-Glutamate + NADP+ + H2O <=> 2-Oxoglutarate + Ammonia + NADPH + H+, EC 1.4.1.4, 1.4.1.3, 1.4.1.13
   C00025_L-Glutamate + C00006_NADP+ + C00001 ⇌ C00014_Ammonia + C00005_NADPH + C00026_2-Oxoglutarate + C00080_H+  (cytoplasmic)
   Genes: CPAR2_501380 or CPAR2_206810

6. L-Glutamine + 2-Oxoglutarate + NADPH + H+ => 2 L-Glutamate + NADP+, EC 1.4.1.13
   C00005_NADPH + C00026_2-Oxoglutarate + C00064_L-Glutamine + C00080_H+ → 2 C00025_L-Glutamate + C00006_NADP+  (cytoplasmic)
   Genes: CPAR2_206810

7. ATP + L-Glutamate + Ammonia => ADP + Orthophosphate + L-Glutamine, EC 6.3.1.2
   C00014_Ammonia + C00002_ATP + C00025_L-Glutamate → C00008_ADP + C00064_L-Glutamine + C00009_Orthophosphate  (cytoplasmic)
   Genes: CPAR2_203350

8. Oxygen + Reduced FMN + H+ + Ethylnitronate => H2O + FMN + Nitrite + Acetaldehyde, EC 1.13.12.16
   C00007_Oxygen + C18091_Ethylnitronate + C00080_H+ + C01847_Reduced FMN → C00088_Nitrite + C00084_Acetaldehyde + C00061_FMN + C00001  (cytoplasmic)
   Genes: CPAR2_703310

9. Formamide + H2O => Formate + Ammonia, EC 3.5.1.49
   C00488_Formamide + C00001 → C00014_Ammonia + C00058_Formate  (cytoplasmic)
   Genes: CPAR2_404920

Genes: CPAR2_104190, CPAR2_501380, CPAR2_206810, CPAR2_404920, CPAR2_703310, CPAR2_401060, CPAR2_203160, CPAR2_803010, CPAR2_203350, CPAR2_101880